One subsystem of Path2Models BMID000000142191, a genome-scale metabolic model of Neisseria gonorrhoeae TCDC-NG08107: 6 reactions and 5 genes.
The model assigns no subsystems; reactions are grouped by the KEGG pathway of their KEGG reaction, so a group may be only a fragment of its pathway. Arrows are two-way because the pipeline did not curate directions.

1. Succinate-semialdehyde:NADP+ oxidoreductase, EC 1.2.1.16, 1.2.1.79
   2 H(+) + succinate(2-) + NADPH <-> 4-oxobutanoate + H2O + NADP(+)  (intracellular)
   Genes: NGTW08_0569

2. Succinate-semialdehyde:NAD+ oxidoreductase, EC 1.2.1.16, 1.2.1.24
   2 H(+) + NADH(2-) + succinate(2-) <-> 4-oxobutanoate + H2O + NAD(+)  (intracellular)
   Genes: NGTW08_0569

3. 3,4-dihydroxyphenylethyleneglycol:NAD+ oxidoreductase, EC 1.1.1.1
   3,4-dihydroxyphenylethyleneglycol + NAD(+) <-> H(+) + NADH(2-) + 3,4-dihydroxymandelaldehyde  (intracellular)
   Genes: NGTW08_1023 or NGTW08_1024

4. L-tyrosine:2-oxoglutarate aminotransferase, EC 2.6.1.1, 2.6.1.5, 2.6.1.57, 2.6.1.9
   2-oxoglutarate + L-tyrosine zwitterion <-> 3-(4-hydroxyphenyl)pyruvate + L-glutamate  (intracellular)
   Genes: NGTW08_0185 or NGTW08_1221

5. L-Tyrosine:oxygen oxidoreductase (deaminating), EC 1.4.3.2
   H(+) + H2O + dioxygen + L-tyrosine zwitterion <-> H(+) + NH4(+) + 3-(4-hydroxyphenyl)pyruvate + hydrogen peroxide  (intracellular)
   Genes: NGTW08_0185 or NGTW08_1221

6. L-tyrosine:pyruvate aminotransferase, EC 2.6.1.58
   pyruvate + L-tyrosine zwitterion <-> 3-(4-hydroxyphenyl)pyruvate + L-alanine zwitterion  (intracellular)
   Genes: NGTW08_0185 or NGTW08_1221

Genes: NGTW08_0569, NGTW08_1023, NGTW08_1024, NGTW08_0185, NGTW08_1221

Subsystem: Tyrosine metabolism